# Quorum sensing - Limnohabitans sp. MORI2
KEGG pathway limm02024
Organism: Limnohabitans sp. MORI2 (Prokaryotes > Bacteria > Betaproteobacteria > Limnohabitans)
The steps and any description are KEGG's general ones. This genome's genes are matched to them by orthology.
Only part of this genome's gene assignments is listed here.
Class: Cellular Processes > Cellular community - prokaryotes

## Genes
  aroG (LMORI2_04510): 3-deoxy-7-phosphoheptulonate synthase [K01626; EC 2.5.1.54]
  trpE (LMORI2_22960): anthranilate synthase component I [K01657; EC 4.1.3.27]
  trpG (LMORI2_22950): anthranilate synthase component II [K01658; EC 4.1.3.27]
  LMORI2_04040: branched-chain amino acid ABC transporter permease [K01997]
  LMORI2_07730: branched-chain amino acid ABC transporter permease [K01998]
  LMORI2_18780: ABC transporter permease [K01998]
  LMORI2_02350: branched-chain amino acid ABC transporter substrate-binding protein [K01999]
  LMORI2_04060: ABC transporter substrate-binding protein [K01999]
  secA (LMORI2_21420): preprotein translocase subunit SecA [K03070; EC 7.4.2.8]
  secB (LMORI2_20810): preprotein translocase subunit SecB [K03071]
  secE (LMORI2_22900): preprotein translocase subunit SecE [K03073]
  secG (LMORI2_16990): preprotein translocase subunit SecG [K03075]
  secY (LMORI2_02180): preprotein translocase subunit SecY [K03076]
  ffh (LMORI2_04670): signal recognition particle subunit SRP54 [K03106; EC 3.6.5.4]
  yajC (LMORI2_24000): preprotein translocase subunit YajC [K03210]
  yidC (LMORI2_24710): YidC/Oxa1 family membrane protein insertase [K03217]
  hfq (LMORI2_13560): host factor-I protein [K03666]
  pmrA (LMORI2_00660): two-component system, OmpR family, response regulator QseB [K07666]
  ribD (LMORI2_08880): diaminohydroxyphosphoribosylaminopyrimidine deaminase / 5-amino-6-(5-phosphoribosylamino)uracil reductase [K11752; EC 3.5.4.26, 1.1.1.193]
